Alanine, aspartate and glutamate metabolism - Methanocaldococcus lauensis SG7
KEGG pathway mesg00250
Organism: Methanocaldococcus lauensis SG7 (Prokaryotes > Archaea > Methanobacteriota > Methanocaldococcus)
Genes are placed on KEGG's reference pathway by orthology. The organism may not use every step.
Class: Metabolism > Amino acid metabolism

Reactions
- L-Glutamate => L-Glutamine. ATP + L-Glutamate + Ammonia <=> ADP + Orthophosphate + L-Glutamine (R00253, EC 6.3.1.2). Catalysed by glutamine synthetase: glnA (MLAUSG7_0822).
- L-Glutamine => Ammonia + L-Glutamate. L-Glutamine + H2O <=> L-Glutamate + Ammonia (R00256, EC 3.5.1.2, 6.3.5.5). Catalysed by carbamoyl-phosphate synthase small subunit: carA (MLAUSG7_0853); phosphoribosylformylglycinamidine synthase subunit PurQ / glutaminase: purQ (MLAUSG7_1225).
- L-Glutamine => Carbamoyl phosphate. 2 ATP + L-Glutamine + HCO3- + H2O <=> 2 ADP + Orthophosphate + L-Glutamate + Carbamoyl phosphate (R00575, EC 6.3.5.5). Catalysed by carbamoyl-phosphate synthase small subunit: carA.
- L-Glutamine => D-Glucosamine 6-phosphate. L-Glutamine + D-Fructose 6-phosphate <=> L-Glutamate + D-Glucosamine 6-phosphate (R00768, EC 2.6.1.16). Catalysed by glutamine---fructose-6-phosphate transaminase (isomerizing): glmS (MLAUSG7_0530).
- L-Glutamine => 5-Phosphoribosylamine. 5-Phosphoribosylamine + Diphosphate + L-Glutamate <=> L-Glutamine + 5-Phospho-alpha-D-ribose 1-diphosphate + H2O (R01072, EC 2.4.2.14). Catalysed by amidophosphoribosyltransferase: purF (MLAUSG7_0368).
- L-Aspartate <=> Oxaloacetate. L-Aspartate + 2-Oxoglutarate <=> Oxaloacetate + L-Glutamate (R00355, EC 2.6.1.1). Catalysed by aspartate aminotransferase: MLAUSG7_0011.
- L-Aspartate <=> L-Asparagine. ATP + L-Aspartate + L-Glutamine + H2O <=> AMP + Diphosphate + L-Asparagine + L-Glutamate (R00578, EC 6.3.5.4). Catalysed by asparagine synthase (glutamine-hydrolysing): MLAUSG7_1442, MLAUSG7_1574.
- L-Aspartate => N6-(1,2-Dicarboxyethyl)-AMP. GTP + IMP + L-Aspartate <=> GDP + Orthophosphate + N6-(1,2-Dicarboxyethyl)-AMP (R01135, EC 6.3.4.4). Catalysed by adenylosuccinate synthase: purA (MLAUSG7_0516).
- N6-(1,2-Dicarboxyethyl)-AMP => Fumarate. N6-(1,2-Dicarboxyethyl)-AMP <=> Fumarate + AMP (R01083, EC 4.3.2.2). Catalysed by adenylosuccinate lyase: purB (MLAUSG7_1327).
- L-Aspartate => N-Carbamoyl-L-aspartate. Carbamoyl phosphate + L-Aspartate <=> Orthophosphate + N-Carbamoyl-L-aspartate (R01397, EC 2.1.3.2). Catalysed by aspartate carbamoyltransferase catalytic subunit: pyrB (MLAUSG7_0767); aspartate carbamoyltransferase regulatory subunit: pyrI (MLAUSG7_1130).
- L-Aspartate => N-(L-Arginino)succinate. ATP + L-Citrulline + L-Aspartate <=> AMP + Diphosphate + N-(L-Arginino)succinate (R01954, EC 6.3.4.5). Catalysed by argininosuccinate synthase: argG (MLAUSG7_0521).
- N-(L-Arginino)succinate => Fumarate. N-(L-Arginino)succinate <=> Fumarate + L-Arginine (R01086, EC 4.3.2.1). Catalysed by argininosuccinate lyase: argH (MLAUSG7_0891).
